A KEGG organism pathway
Organism: Halobacterium salinarum NRC-34001 (Prokaryotes > Archaea > Methanobacteriota > Halobacterium)
The steps and any description are KEGG's general ones. This genome's genes are matched to them by orthology.

## Reactions
Succinate + Quinone => Fumarate + Hydroquinone. Quinone + Succinate <=> Hydroquinone + Fumarate (R02164, EC 1.3.5.1). Catalysed by succinate dehydrogenase flavoprotein subunit: LJ422_05335; succinate dehydrogenase iron-sulfur subunit: LJ422_05340; succinate dehydrogenase cytochrome b subunit: sdhC (LJ422_05350); succinate dehydrogenase membrane anchor subunit: LJ422_05345.
Ubiquinone + NADH + H+ => Ubiquinol + NAD+. Ubiquinone + NADH + H+ + 4 H+ <=> Ubiquinol + NAD+ + 4 H+ (R11945, EC 7.1.1.2). Catalysed by NADH-quinone oxidoreductase subunit A: LJ422_02660; NADH-quinone oxidoreductase subunit B: LJ422_02665; NADH-quinone oxidoreductase subunit H: LJ422_02675; NADH-quinone oxidoreductase subunit I: LJ422_02680; NADH-quinone oxidoreductase subunit J: LJ422_02685, LJ422_02690; NADH-quinone oxidoreductase subunit K: nuoK (LJ422_02695); NADH-quinone oxidoreductase subunit L: nuoL (LJ422_02700); NADH-quinone oxidoreductase subunit M: LJ422_02705; NADH-quinone oxidoreductase subunit N: LJ422_02710; NADH-quinone oxidoreductase subunit C/D: LJ422_02670.

## Other genes on the map
LJ422_03640: NAD(P)/FAD-dependent oxidoreductase [K03885; EC 1.6.5.9]
cyoE (LJ422_02775): heme o synthase [K02257; EC 2.5.1.141]
LJ422_02760: heme-copper oxidase subunit III [K02276; EC 7.1.1.9]
ctaD (LJ422_02745): cytochrome c oxidase subunit I [K02274; EC 7.1.1.9]
LJ422_08855: b(o/a)3-type cytochrome-c oxidase subunit 1 [K02274; EC 7.1.1.9]
coxB (LJ422_02770): cytochrome c oxidase subunit II [K02275; EC 7.1.1.9]
LJ422_08860: cytochrome c oxidase subunit II [K02275; EC 7.1.1.9]
LJ422_06560: COX15/CtaA family protein [K02259; EC 1.17.99.9]
LJ422_08600: ATP synthase subunit A [K02117; EC 7.1.2.2, 7.2.2.1]
LJ422_08595: ATP synthase subunit B [K02118]
LJ422_08610: V-type ATP synthase subunit C [K02119]
LJ422_08580: V-type ATP synthase subunit D [K02120]
LJ422_08615: V-type ATP synthase subunit E [K02121]
LJ422_08605: V-type ATP synthase subunit F [K02122]
ahaH (LJ422_08630): ATP synthase archaeal subunit H [K02107]
LJ422_08625: V-type ATP synthase subunit I [K02123]
LJ422_08620: F0F1 ATP synthase subunit C [K02124]
LJ422_01170: inorganic diphosphatase [K01507; EC 3.6.1.1]

Name of this pathway: Oxidative phosphorylation - Halobacterium salinarum NRC-34001
KEGG pathway hanr00190
Class: Metabolism > Energy metabolism

## Modules complete in this genome
Succinate dehydrogenase, prokaryotes (M00149)
Cytochrome c oxidase, prokaryotes (M00155)
V/A-type ATPase, prokaryotes (M00159)
